One subsystem of Lactobacillus farciminis strain 8-2 (Tjmoutinho/Lactobacillus), a genome-scale metabolic model of Companilactobacillus farciminis: 8 reactions and 8 genes.
The model file names no subsystems; reactions are grouped by the subsystem or pathway that their identifiers have in BiGG, VMH, KEGG or MetaCyc, so a group may be only a fragment of its pathway.

- H2O + Nicotinamide -> NH3 + Niacin in the cytosol. Nicotinamide amidohydrolase (EC 3.5.1.19, 3.5.1.4), encoded by 1612_._31_._peg_._1790.
- PPi + Nicotinate ribonucleotide <-> PRPP + Niacin in the cytosol. Nicotinate D-ribonucleotide:diphosphate phosphoribosyltransferase (EC 2.4.2.11), encoded by 1612_._31_._peg_._1037.
- H+ + PRPP + Quinolinate -> CO2 + PPi + Nicotinate ribonucleotide in the cytosol. Nicotinate-nucleotide:pyrophosphate phosphoribosyltransferase (carboxylating) (EC 2.4.2.19), encoded by 1612_._31_._peg_._1058.
- ATP + Nicotinate ribonucleotide <-> PPi + Deamido-NAD in the cytosol. ATP:nicotinamide-nucleotide adenylyltransferase (EC 2.7.7.1, 2.7.7.18), encoded by (1612_._31_._peg_._1588 or 1612_._31_._peg_._286) or (1612_._31_._peg_._1588 or 1612_._31_._peg_._286).
- ATP + NH3 + Deamido-NAD -> NAD + PPi + AMP + 2 H+ in the cytosol. deamido-NAD+:ammonia ligase (AMP-forming) (EC 6.3.1.5, 6.3.5.1), encoded by 1612_._31_._peg_._1038.
- ATP + N-Ribosylnicotinamide <-> ADP + H+ + Nicotinamide ribonucleotide in the cytosol. ATP:N-ribosylnicotinamide 5'-phosphotransferase (EC 2.7.1.22), encoded by 1612_._31_._peg_._416.
- ATP + Nicotinamide ribonucleotide <-> NAD + PPi in the cytosol. ATP:nicotinamide-nucleotide adenylyltransferase (EC 2.7.7.1, 2.7.7.18), encoded by 1612_._31_._peg_._1588 or 1612_._31_._peg_._286.
- ATP + NAD <-> NADP + ADP + H+ in the cytosol. ATP:NAD+ 2'-phosphotransferase (EC 2.7.1.23), encoded by 1612_._31_._peg_._998.

Subsystem: Nicotinate and nicotinamide metabolism